Sphingomonas (asaldivar93/cobra): Reactions with no subsystem (part 5 of 7)
Organism: an organism or community that the file does not name
1202 reactions and 2742 genes.

661. _RXN1G_617_Spas
   a cis,cis-delta21,39-3-oxo-C58:2-[acp] + Nicotinamide adenine dinucleotide phosphate - reduced + PROTON cy <=> a cis,cis-delta-21,39-3-hydroxy-C58:2-[acyl-carrier-protein] + Nicotinamide adenine dinucleotide phosphate  (cytosol)
   Genes: G185E-5667

662. _RXN1G_648_Spas
   a cis,cis-delta-21,39-3-hydroxy-C58:2-[acyl-carrier-protein] <=> a trans-delta2-cis,cis-delta21,39-C58:3-[acp] + H2O  (cytosol)
   Genes: G185E-4779 or G185E-4778

663. _RXN1G_471_Spas
   a trans-delta2-cis,cis-delta19,37-C56:3-[acp] + Nicotinamide adenine dinucleotide - reduced + PROTON cy <=> a cis,cis-delta19-37-C56:2-[acp] + Nicotinamide adenine dinucleotide  (cytosol)
   Genes: G185E-5668

664. _RXN1G_409_Spas
   a cis,cis-delta19,37-3-oxo-C56:2-[acp] + Nicotinamide adenine dinucleotide phosphate - reduced + PROTON cy <=> a cis,cis-delta 19,37-3-hydroxy-C56:2-[acyl-carrier-protein] + Nicotinamide adenine dinucleotide phosphate  (cytosol)
   Genes: G185E-5667

665. _RXN1G_440_Spas
   a cis,cis-delta 19,37-3-hydroxy-C56:2-[acyl-carrier-protein] <=> a trans-delta2-cis,cis-delta19,37-C56:3-[acp] + H2O  (cytosol)
   Genes: G185E-4779 or G185E-4778

666. _RXN1G_276_Spas
   a trans-delta2-cis,cis-delta17,35-C54:3-[acp] + Nicotinamide adenine dinucleotide - reduced + PROTON cy <=> a cis,cis-delta17,35-C54:2-[acp] + Nicotinamide adenine dinucleotide  (cytosol)
   Genes: G185E-5668

667. _RXN1G_184_Spas
   a cis,cis-delta17,35-3-oxo-C54:2-[acp] + Nicotinamide adenine dinucleotide phosphate - reduced + PROTON cy <=> a cis,cis-delta 17,35-3-hydroxy-C54:2-[acyl-carrier-protein] + Nicotinamide adenine dinucleotide phosphate  (cytosol)
   Genes: G185E-5667

668. _RXN1G_220_Spas
   a cis,cis-delta 17,35-3-hydroxy-C54:2-[acyl-carrier-protein] <=> a trans-delta2-cis,cis-delta17,35-C54:3-[acp] + H2O  (cytosol)
   Genes: G185E-4779 or G185E-4778

669. _RXN1G_1325_Spas
   a trans-delta2-cis,cis-delta15,33-C52:3-[acp] + Nicotinamide adenine dinucleotide - reduced + PROTON cy <=> a cis,cis-delta15,33-C52:2-[acp] + Nicotinamide adenine dinucleotide  (cytosol)
   Genes: G185E-5668

670. _RXN1G_1247_Spas
   a cis,cis-delta15,33-3-oxo-C52:2-[acp] + Nicotinamide adenine dinucleotide phosphate - reduced + PROTON cy <=> a cis,cis-delta 15,33-3-hydroxy-C52:2-[acyl-carrier-protein] + Nicotinamide adenine dinucleotide phosphate  (cytosol)
   Genes: G185E-5667

671. _RXN1G_1278_Spas
   a cis,cis-delta 15,33-3-hydroxy-C52:2-[acyl-carrier-protein] <=> a trans-delta2-cis,cis-delta15,33-C52:3-[acp] + H2O  (cytosol)
   Genes: G185E-4779 or G185E-4778

672. _RXN1G_1117_Spas
   a trans-delta2-cis,cis-delta13,31-C50:3-[acp] + Nicotinamide adenine dinucleotide - reduced + PROTON cy <=> a cis,cis-delta13,31-C50:2-[acp] + Nicotinamide adenine dinucleotide  (cytosol)
   Genes: G185E-5668

673. _RXN1G_1050_Spas
   a cis,cis-delta13,31-3-oxo-C50:2-[acp] + Nicotinamide adenine dinucleotide phosphate - reduced + PROTON cy <=> a cis,cis-delta 13,31-3-hydroxy C50:2-[acyl-carrier-protein] + Nicotinamide adenine dinucleotide phosphate  (cytosol)
   Genes: G185E-5667

674. _RXN1G_1081_Spas
   a cis,cis-delta 13,31-3-hydroxy C50:2-[acyl-carrier-protein] <=> a trans-delta2-cis,cis-delta13,31-C50:3-[acp] + H2O  (cytosol)
   Genes: G185E-4779 or G185E-4778

675. _RXN1G_915_Spas
   a trans-delta2-cis,cis-delta11,29-C48:3-[acp] + Nicotinamide adenine dinucleotide - reduced + PROTON cy <=> a cis,cis-delta11,29-C48:2-[acp] + Nicotinamide adenine dinucleotide  (cytosol)
   Genes: G185E-5668

676. _RXN1G_853_Spas
   a cis,cis-delta11,29-3-oxo-C48:2-[acp] + Nicotinamide adenine dinucleotide phosphate - reduced + PROTON cy <=> a cis,cis-delta 11,29-3-hydroxy C48:2-[acyl-carrier-protein] + Nicotinamide adenine dinucleotide phosphate  (cytosol)
   Genes: G185E-5667

677. _RXN1G_884_Spas
   a cis,cis-delta 11,29-3-hydroxy C48:2-[acyl-carrier-protein] <=> a trans-delta2-cis,cis-delta11,29-C48:3-[acp] + H2O  (cytosol)
   Genes: G185E-4779 or G185E-4778

678. _RXN1G_686_Spas
   a trans-delta2-cis,cis-delta9,27-C46:3-[acp] + Nicotinamide adenine dinucleotide - reduced + PROTON cy <=> a cis,cis-delta9,27-C46:2-[acp] + Nicotinamide adenine dinucleotide  (cytosol)
   Genes: G185E-5668

679. _RXN1G_613_Spas
   a cis,cis-delta9,27-3-oxo-C46:2-[acp] + Nicotinamide adenine dinucleotide phosphate - reduced + PROTON cy <=> a cis,cis-delta9,27-3-hydroxyC46:2-[acp] + Nicotinamide adenine dinucleotide phosphate  (cytosol)
   Genes: G185E-5667

680. _RXN1G_645_Spas
   a cis,cis-delta9,27-3-hydroxyC46:2-[acp] <=> a trans-delta2-cis,cis-delta9,27-C46:3-[acp] + H2O  (cytosol)
   Genes: G185E-4779 or G185E-4778

681. _RXN1G_468_Spas
   a trans-delta2-cis,cis-delta7,25-C44:3-[acp] + Nicotinamide adenine dinucleotide - reduced + PROTON cy <=> a cis,cis-delta7,25-C44:2-[acp] + Nicotinamide adenine dinucleotide  (cytosol)
   Genes: G185E-5668

682. _RXN1G_384_Spas
   a cis,cis-delta7,25-3-oxo-C44:2-[acp] + Nicotinamide adenine dinucleotide phosphate - reduced + PROTON cy <=> a cis,cis-delta7,25-3-hydroxyC44:2-[acp] + Nicotinamide adenine dinucleotide phosphate  (cytosol)
   Genes: G185E-5667

683. _RXN1G_425_Spas
   a cis,cis-delta7,25-3-hydroxyC44:2-[acp] <=> a trans-delta2-cis,cis-delta7,25-C44:3-[acp] + H2O  (cytosol)
   Genes: G185E-4778 or G185E-4777

684. _RXN1G_248_Spas
   a trans-delta2-cis,cis-delta5,23-C42:3-[acp] + Nicotinamide adenine dinucleotide - reduced + PROTON cy <=> a cis,cis-delta5,23-C42:2-[acp] + Nicotinamide adenine dinucleotide  (cytosol)
   Genes: G185E-5668

685. _RXN1G_182_Spas
   a cis,cis-delta5,23-3-oxo-C42:2-[acp] + Nicotinamide adenine dinucleotide phosphate - reduced + PROTON cy <=> a cis,cis-delta5,23-3-hydroxyC42:2-[acp] + Nicotinamide adenine dinucleotide phosphate  (cytosol)
   Genes: G185E-5667

686. _RXN1G_214_Spas
   a cis,cis-delta5,23-3-hydroxyC42:2-[acp] <=> a trans-delta2-cis,cis-delta5,23-C42:3-[acp] + H2O  (cytosol)
   Genes: G185E-4778 or G185E-4777

687. _RXN1G_1057_Spas
   a trans-delta2-cis,cis-delta19,31-C50:3-[acp] + Nicotinamide adenine dinucleotide - reduced + PROTON cy <=> a cis,cis-delta19,31-C50:2-[acp] + Nicotinamide adenine dinucleotide  (cytosol)
   Genes: G185E-5668

688. _RXN1G_951_Spas
   a cis,cis-delta19,31-3-oxo-C50:2-[acp] + Nicotinamide adenine dinucleotide phosphate - reduced + PROTON cy <=> a cis,cis-delta19,31-3-hydroxyC50:2-[acp] + Nicotinamide adenine dinucleotide phosphate  (cytosol)
   Genes: G185E-5667

689. _RXN1G_1004_Spas
   a cis,cis-delta19,31-3-hydroxyC50:2-[acp] <=> a trans-delta2-cis,cis-delta19,31-C50:3-[acp] + H2O  (cytosol)
   Genes: G185E-4779 or G185E-4778

690. _RXN1G_820_Spas
   a trans-delta2-cis,cis-delta17,29-C48:3-[acp] + Nicotinamide adenine dinucleotide - reduced + PROTON cy <=> a cis,cis-delta17,29-C48:2-[acp] + Nicotinamide adenine dinucleotide  (cytosol)
   Genes: G185E-5668

691. _RXN1G_717_Spas
   a cis,cis-delta17,29-3-oxo-C48:2-[acp] + Nicotinamide adenine dinucleotide phosphate - reduced + PROTON cy <=> a cis,cis-delta 17,29-3-hydroxy C48:2-[acyl-carrier-protein] + Nicotinamide adenine dinucleotide phosphate  (cytosol)
   Genes: G185E-5667

692. _RXN1G_760_Spas
   a cis,cis-delta 17,29-3-hydroxy C48:2-[acyl-carrier-protein] <=> a trans-delta2-cis,cis-delta17,29-C48:3-[acp] + H2O  (cytosol)
   Genes: G185E-4779 or G185E-4778

693. _RXN1G_607_Spas
   a trans-delta2-cis,cis-delta15,27-C46:3-[acp] + Nicotinamide adenine dinucleotide - reduced + PROTON cy <=> a cis,cis-delta15,27-C46:2-[acp] + Nicotinamide adenine dinucleotide  (cytosol)
   Genes: G185E-5668

694. _RXN1G_481_Spas
   a cis,cis-delta15,27-3-oxo-C46:2-[acp] + Nicotinamide adenine dinucleotide phosphate - reduced + PROTON cy <=> a cis,cis-delta15,27-3-hydroxyC46:2-[acp] + Nicotinamide adenine dinucleotide phosphate  (cytosol)
   Genes: G185E-5667

695. _RXN1G_554_Spas
   a cis,cis-delta15,27-3-hydroxyC46:2-[acp] <=> a trans-delta2-cis,cis-delta15,27-C46:3-[acp] + H2O  (cytosol)
   Genes: G185E-4779 or G185E-4778

696. _RXN1G_337_Spas
   a trans-delta2-cis,cis-delta13,25-C44:3-[acp] + Nicotinamide adenine dinucleotide - reduced + PROTON cy <=> a cis,cis-delta13,25-C44:2-[acp] + Nicotinamide adenine dinucleotide  (cytosol)
   Genes: G185E-5668

697. _RXN1G_203_Spas
   a cis,cis-delta13,25-3-oxo-C44:2-[acp] + Nicotinamide adenine dinucleotide phosphate - reduced + PROTON cy <=> a cis,cis 13,25-3-hydroxy C44:2-[acyl-carrier-protein] + Nicotinamide adenine dinucleotide phosphate  (cytosol)
   Genes: G185E-5667

698. _RXN1G_294_Spas
   a cis,cis 13,25-3-hydroxy C44:2-[acyl-carrier-protein] <=> a trans-delta2-cis,cis-delta13,25-C44:3-[acp] + H2O  (cytosol)
   Genes: G185E-4778 or G185E-4777

699. _RXN1G_196_Spas
   a trans-delta2-cis,cis-delta11,23-C42:3-[acp] + Nicotinamide adenine dinucleotide - reduced + PROTON cy <=> a cis,cis-delta11,23-C42:2-[acp] + Nicotinamide adenine dinucleotide  (cytosol)
   Genes: G185E-5668

700. _RXN1G_637_Spas
   a cis,cis-delta11,23-3-oxo-C42:2-[acp] + Nicotinamide adenine dinucleotide phosphate - reduced + PROTON cy <=> a cis,cis-delta 11,23-3-hydroxy C42:2-[acyl-carrier-protein] + Nicotinamide adenine dinucleotide phosphate  (cytosol)
   Genes: G185E-5667

701. _RXN1G_127_Spas
   a cis,cis-delta 11,23-3-hydroxy C42:2-[acyl-carrier-protein] <=> a trans-delta2-cis,cis-delta11,23-C42:3-[acp] + H2O  (cytosol)
   Genes: G185E-4778 or G185E-4777

702. _RXN1G_509_Spas
   a trans-delta2-cis,cis-9,21-C40:3-[acp] + Nicotinamide adenine dinucleotide - reduced + PROTON cy <=> a cis,cis-delta9,21-C40:2-[acp] + Nicotinamide adenine dinucleotide  (cytosol)
   Genes: G185E-5668

703. _RXN1G_252_Spas
   a cis,cis-delta9,21-3-oxo-C40:2-[acp] + Nicotinamide adenine dinucleotide phosphate - reduced + PROTON cy <=> a cis,cis-delta 9,21-3-hydroxy C40:2-[acyl-carrier-protein] + Nicotinamide adenine dinucleotide phosphate  (cytosol)
   Genes: G185E-5667

704. _RXN1G_309_Spas
   a cis,cis-delta 9,21-3-hydroxy C40:2-[acyl-carrier-protein] <=> a trans-delta2-cis,cis-9,21-C40:3-[acp] + H2O  (cytosol)
   Genes: G185E-4778 or G185E-4777

705. _RXN1G_339_Spas
   a trans-delta2-cis-cis-delta7-19-C38:3-[acp] + Nicotinamide adenine dinucleotide - reduced + PROTON cy <=> a cis,cis-delta7,19-C38:2-[acp] + Nicotinamide adenine dinucleotide  (cytosol)
   Genes: G185E-5668

706. _RXN1G_262_Spas
   a cis,cis-delta7,19-3-oxo-C38:2-[acp] + Nicotinamide adenine dinucleotide phosphate - reduced + PROTON cy <=> a cis,cis-delta7,19-3-hydroxyC38:2-[acp] + Nicotinamide adenine dinucleotide phosphate  (cytosol)
   Genes: G185E-5667

707. _RXN1G_308_Spas
   a cis,cis-delta7,19-3-hydroxyC38:2-[acp] <=> a trans-delta2-cis-cis-delta7-19-C38:3-[acp] + H2O  (cytosol)
   Genes: G185E-4778 or G185E-4777

708. _RXN1G_193_Spas
   a trans-delta2-cis,cis-5,17-C36:3-[acp] + Nicotinamide adenine dinucleotide - reduced + PROTON cy <=> a cis,cis-delta5,17-C36:2-[acp] + Nicotinamide adenine dinucleotide  (cytosol)
   Genes: G185E-5668

709. _RXN1G_408_Spas
   a cis,cis-delta5,17-3-oxo-C36:2-[acp] + Nicotinamide adenine dinucleotide phosphate - reduced + PROTON cy <=> a cis,cis-delta5,17-3-hydroxyC36:2[acp] + Nicotinamide adenine dinucleotide phosphate  (cytosol)
   Genes: G185E-5667

710. _RXN1G_464_Spas
   a cis,cis-delta5,17-3-hydroxyC36:2[acp] <=> a trans-delta2-cis,cis-5,17-C36:3-[acp] + H2O  (cytosol)
   Genes: G185E-4778 or G185E-4777

711. _RXN1G_287_Spas
   a cis-delta21-3-oxo-C40:1-[acp] + Nicotinamide adenine dinucleotide phosphate - reduced + PROTON cy <=> a cis-delta21-3-hydroxyC40:1-[acp] + Nicotinamide adenine dinucleotide phosphate  (cytosol)
   Genes: G185E-5667

712. _RXN1G_355_Spas
   a cis-delta21-3-hydroxyC40:1-[acp] <=> a trans-delta2-cis-delta21-C40:2-[acp] + H2O  (cytosol)
   Genes: G185E-4778 or G185E-4777

713. _RXN1G_53_Spas
   a trans-delta2-cis-delta21-C40:2-[acp] <=> a cis,cis-delta3,21-C40:2-[acp]  (cytosol)
   Genes: G185E-5309 or G185E-5308

714. _RXN1G_1130_Spas
   a trans-delta2-cis-delta19-C38:2-[acp] + Nicotinamide adenine dinucleotide - reduced + PROTON cy <=> a cis-delta19-C38:1-[acp] + Nicotinamide adenine dinucleotide  (cytosol)
   Genes: G185E-5668

715. _RXN1G_1053_Spas
   a cis-delta19-3-oxo-C38:1-[acp] + Nicotinamide adenine dinucleotide phosphate - reduced + PROTON cy <=> a cis-delta19-3-hydroxyC38:1-[acp] + Nicotinamide adenine dinucleotide phosphate  (cytosol)
   Genes: G185E-5667

716. _RXN1G_1084_Spas
   a cis-delta19-3-hydroxyC38:1-[acp] <=> a trans-delta2-cis-delta19-C38:2-[acp] + H2O  (cytosol)
   Genes: G185E-4778 or G185E-4777

717. _RXN1G_962_Spas
   a trans-delta2-cis-delta17-C36:2-[acp] + Nicotinamide adenine dinucleotide - reduced + PROTON cy => a cis-delta17-C36:1-[acp] + Nicotinamide adenine dinucleotide  (cytosol)
   Genes: G185E-5668

718. _RXN1G_881_Spas
   a cis-delta17-3-oxo-C36:1-[acp] + Nicotinamide adenine dinucleotide phosphate - reduced + PROTON cy <=> a cis-delta17-3-hydroxyC36:1-[acp] + Nicotinamide adenine dinucleotide phosphate  (cytosol)
   Genes: G185E-5667

719. _RXN1G_912_Spas
   a cis-delta17-3-hydroxyC36:1-[acp] <=> a trans-delta2-cis-delta17-C36:2-[acp] + H2O  (cytosol)
   Genes: G185E-4778 or G185E-4777

720. _RXN1G_396_Spas
   a trans-delta2-cis-delta15-C34:2-[acp] + Nicotinamide adenine dinucleotide - reduced + PROTON cy <=> a cis-delta15-C34:1-[acp] + Nicotinamide adenine dinucleotide  (cytosol)
   Genes: G185E-5668

721. _RXN1G_358_Spas
   a cis-delta15-3-oxo-C34:1-[acp] + Nicotinamide adenine dinucleotide phosphate - reduced + PROTON cy <=> a cis-delta15-3-hydroxyC34:1-[acp] + Nicotinamide adenine dinucleotide phosphate  (cytosol)
   Genes: G185E-5667

722. _RXN1G_377_Spas
   a cis-delta15-3-hydroxyC34:1-[acp] <=> a trans-delta2-cis-delta15-C34:2-[acp] + H2O  (cytosol)
   Genes: G185E-4778 or G185E-4777

723. _RXN1G_674_Spas
   a trans-delta2-cis-delta15-C34:2-[acp] <=> a cis,cis-delta3,15-C34:2-[acp]  (cytosol)
   Genes: G185E-5308 or G185E-5309

724. _RXN1G_299_Spas
   a trans-delta2-cis-delta13-C32:2-[acp] + Nicotinamide adenine dinucleotide - reduced + PROTON cy <=> a cis-delta13-C32:1-[acp] + Nicotinamide adenine dinucleotide  (cytosol)
   Genes: G185E-5668

725. _RXN1G_260_Spas
   a cis-delta13-3-oxo-C32:1-[acp] + Nicotinamide adenine dinucleotide phosphate - reduced + PROTON cy <=> a cis-delta13-3-hydroxyC32:1-[acp] + Nicotinamide adenine dinucleotide phosphate  (cytosol)
   Genes: G185E-5667

726. _RXN1G_279_Spas
   a cis-delta13-3-hydroxyC32:1-[acp] <=> a trans-delta2-cis-delta13-C32:2-[acp] + H2O  (cytosol)
   Genes: G185E-4778 or G185E-4777

727. _RXN1G_210_Spas
   a trans-delta2-cis-delta11-C30:2-[acp] + Nicotinamide adenine dinucleotide - reduced + PROTON cy <=> a cis-delta11-C30:1-[acp] + Nicotinamide adenine dinucleotide  (cytosol)
   Genes: G185E-5668

728. _RXN1G_163_Spas
   a cis-delta11-3-oxo-C30:1-[acp] + Nicotinamide adenine dinucleotide phosphate - reduced + PROTON cy <=> a cis-delta11-3-hydroxyC30:1-[acp] + Nicotinamide adenine dinucleotide phosphate  (cytosol)
   Genes: G185E-5667

729. _RXN1G_188_Spas
   a cis-delta11-3-hydroxyC30:1-[acp] <=> a trans-delta2-cis-delta11-C30:2-[acp] + H2O  (cytosol)
   Genes: G185E-4778 or G185E-4777

730. _RXN1G_285_Spas
   a trans-delta2-cis-delta9-C28:2-[acp] + Nicotinamide adenine dinucleotide - reduced + PROTON cy <=> a cis-delta9-C28:1-[acp] + Nicotinamide adenine dinucleotide  (cytosol)
   Genes: G185E-5668

731. _RXN1G_240_Spas
   a cis-delta9-3-oxo-C28:1-[acp] + Nicotinamide adenine dinucleotide phosphate - reduced + PROTON cy <=> a cis-delta9-3-hydroxyC28:1-[acp] + Nicotinamide adenine dinucleotide phosphate  (cytosol)
   Genes: G185E-5667

732. _RXN1G_266_Spas
   a cis-delta9-3-hydroxyC28:1-[acp] <=> a trans-delta2-cis-delta9-C28:2-[acp] + H2O  (cytosol)
   Genes: G185E-4778 or G185E-4777

733. _RXN1G_37_Spas
   a trans-delta2-cis-delta7-C26:2-[acp] + Nicotinamide adenine dinucleotide - reduced + PROTON cy <=> a cis-delta7-C26:1-[acp] + Nicotinamide adenine dinucleotide  (cytosol)
   Genes: G185E-5668

734. _CDPKIN_RXN_Spas
   CDP + ATP => CTP + ADP  (cytosol)
   Genes: HS04463 or HS00300 or AT4G09320 or YKL067W or EG10650 or EG10032

735. _27739_RXN_Spas
   PROTON cy + Glycerol 3-phosphate + CTP <=> CDPglycerol + Diphosphate  (cytosol)
   Genes: BSU35740 or G-44668 or G-44685

736. _BM_RNA_Spas
   4.13333e-05 ATP + 6.75257e-05 UTP + 6.78765e-05 CTP + 8.75243e-05 GTP => RNA  (cytosol)

737. _RXN_11832_Spas
   ATP + CMP <=> ADP + CDP  (cytosol)
   Genes: G-180 or HS08663 or AT5G26667 or YKL024C or EG11265

738. _RXN_8954_Spas
   GDP-4-dehydro-6-deoxy-D-mannose + L-Glutamate => 2-GDP-(2S,3S,6R)-3-hydroxy-5-amino-6-methyl-3,6-dihydro-2H-pyran + 2-Oxoglutarate + H2O + PROTON cy  (cytosol)
   Genes: G-10352

739. _PUTTRANSAM_RXN_Spas
   Putrescine + 2-Oxoglutarate => 4-Aminobutanal + L-Glutamate  (cytosol)
   Genes: G7596

740. _AMINOBUTDEHYDROG_RXN_Spas
   4-Aminobutanal + Nicotinamide adenine dinucleotide + H2O => 4-Aminobutanoate + Nicotinamide adenine dinucleotide - reduced + 2 PROTON cy  (cytosol)
   Genes: G-5 or AT3G48170 or HS06992 or EG10036 or G6755

741. _RXN1G_364_Spas
   a cis-delta7-3-oxo-C26:1-[acp] + Nicotinamide adenine dinucleotide phosphate - reduced + PROTON cy <=> a cis-delta7-3-hydroxyC26:1-[acp] + Nicotinamide adenine dinucleotide phosphate  (cytosol)
   Genes: G185E-5667

742. _RXN1G_420_Spas
   a cis-delta7-3-hydroxyC26:1-[acp] <=> a trans-delta2-cis-delta7-C26:2-[acp] + H2O  (cytosol)
   Genes: G185E-4778 or G185E-4777

743. _RXN1G_171_Spas
   a trans-delta2-cis-delta5-C24:2-[acp] + Nicotinamide adenine dinucleotide - reduced + PROTON cy <=> a cis-delta5-C24:1-[acp] + Nicotinamide adenine dinucleotide  (cytosol)
   Genes: G185E-5668

744. _RXN1G_72_Spas
   a cis-delta5-3-oxo-C24:1-[acp] + Nicotinamide adenine dinucleotide phosphate - reduced + PROTON cy <=> a cis-delta5-3-hydroxyC24:1-[acp] + Nicotinamide adenine dinucleotide phosphate  (cytosol)
   Genes: G185E-5667

745. _RXN1G_27_Spas
   a cis-delta5-3-hydroxyC24:1-[acp] <=> a trans-delta2-cis-delta5-C24:2-[acp] + H2O  (cytosol)
   Genes: G185E-4778 or G185E-4777

746. _RXN1G_526_Spas
   a trans-tetracos-2-enoyl-[acp] + Nicotinamide adenine dinucleotide - reduced + PROTON cy <=> Lignoceroyl-ACPs + Nicotinamide adenine dinucleotide  (cytosol)
   Genes: G185E-6762

747. _RXN1G_508_Spas
   3-oxo-lignoceroyl-ACPs + Nicotinamide adenine dinucleotide phosphate - reduced + PROTON cy <=> R-3-hydroxylignoceroyl-ACPs + Nicotinamide adenine dinucleotide phosphate  (cytosol)
   Genes: G185E-6762

748. _RXN1G_517_Spas
   R-3-hydroxylignoceroyl-ACPs <=> a trans-tetracos-2-enoyl-[acp] + H2O  (cytosol)
   Genes: G185E-6762

749. _RXN1G_499_Spas
   Behenoyl-ACPs + Malonyl-CoA + PROTON cy <=> 3-oxo-lignoceroyl-ACPs + CO2 + Coenzyme A  (cytosol)
   Genes: G185E-6762

750. _RXN1G_488_Spas
   a trans-docos-2-enoyl-[acp] + Nicotinamide adenine dinucleotide - reduced + PROTON cy <=> Behenoyl-ACPs + Nicotinamide adenine dinucleotide  (cytosol)
   Genes: G185E-6762

751. _NICONUCADENYLYLTRAN_RXN_Spas
   Nicotinate D-ribonucleotide + ATP + PROTON cy <=> Deamino-NAD+ + Diphosphate  (cytosol)
   Genes: YGR010W or YLR328W or HS10701 or HS08173 or HS08953 or G6350

752. _NAD_SYNTH_NH3_RXN_Spas
   Ammonia + ATP + Deamino-NAD+ => PROTON cy + AMP + Diphosphate + Nicotinamide adenine dinucleotide  (cytosol)
   Genes: EG10663

753. _QUINOPRIBOTRANS_RXN_Spas
   2 PROTON cy + 5-Phospho-alpha-D-ribose 1-diphosphate + Quinolinate => CO2 + Nicotinate D-ribonucleotide + Diphosphate  (cytosol)
   Genes: YFR047C or G-9689 or G-9690 or AT2G01350 or HS02508 or EG11546

754. _RIBOFLAVINSYNDEAM_RXN_Spas
   PROTON cy + H2O + 2,5-Diamino-6-(ribosylamino)-4-(3H)-pyrimidinone 5'-phosphate <=> 5-Amino-6-(5'-phosphoribosylamino)uracil + Ammonia  (cytosol)
   Genes: AT4G20960 or G-58287 or EG11321

755. _RIBOFLAVINSYNREDUC_RXN_Spas
   5-Amino-6-(5'-phosphoribosylamino)uracil + Nicotinamide adenine dinucleotide phosphate - reduced + PROTON cy <=> 5-Amino-6-(5'-phosphoribitylamino)uracil + Nicotinamide adenine dinucleotide phosphate  (cytosol)
   Genes: G-15493 or G-58287 or EG11321

756. _RIBOPHOSPHAT_RXN_Spas
   5-Amino-6-(5'-phosphoribitylamino)uracil + H2O => 4-(1-D-Ribitylamino)-5-aminouracil + Phosphate  (cytosol)
   Genes: BSU04040 or G6442 or EG11202

757. _PYRROLINECARBREDUCT_RXN_Spas
   (2S)-3,4-dihydro-2H-pyrrole-2-carboxylate + Nicotinamide adenine dinucleotide - reduced + 2 PROTON cy => L-Proline + Nicotinamide adenine dinucleotide  (cytosol)
   Genes: G-319 or G-80522 or HS06848 or YER023W or EG10769

758. _PROLINE__TRNA_LIGASE_RXN_Spas
   TRNA(Pro) + L-Proline + ATP <=> L-Prolyl-tRNA(Pro) + Diphosphate + AMP  (cytosol)
   Genes: EG10770

759. _PROLINE_RACEMASE_RXN_Spas
   L-Proline => (2R)-pyrrolidine-2-carboxylic acid  (cytosol)
   Genes: G-9587

760. _12141_RXN_Spas
   (2R)-pyrrolidine-2-carboxylic acid + a PrdC protein with thiol/selenol residues <=> 5-Aminopentanoate + a PrdC protein with a selenide-sulfide bridge  (cytosol)
   Genes: G-88 or G-320

761. _BM_Amino_Acids_Spas
   0.000475423 L-Alanine + 0.000225199 L-Arginine + 0.000236767 L-Asparagine + 0.000279267 1-deoxy-1-(N6-lysino)-D-fructose + 4.5895e-05 L-Cysteine + 0.000416293 L-Glutamate + 0.000178292 L-Glutamine + 9.11846e-05 L-Histidine + 0.000469657 Glycine + 0.00024788 L-Isoleucine + 0.000364381 L-Leucine + 0.000263043 L-Lysine + 0.000183731 L-Phenylalanine + 0.000206267 L-Proline + 0.000221448 L-Serine + 0.000253423 L-Threonine + 7.34606e-05 L-Tryptophan + 0.000130224 L-Tyrosine + 0.000350543 L-Valine => Amino_Acids  (cytosol)

762. _SPONTPRO_RXN_Spas
   L-Glutamate 5-semialdehyde <=> PROTON cy + H2O + (2S)-3,4-dihydro-2H-pyrrole-2-carboxylate  (cytosol)

763. _24_DIAMINOPENTANOATE_DEHYDROGENASE_RXN_Spas
   (2R,4S)-2,4-diaminopentanoate + H2O + Nicotinamide adenine dinucleotide <=> (2R)-2-amino-4-oxopentanoate + Ammonia + Nicotinamide adenine dinucleotide - reduced + PROTON cy  (cytosol)
   Genes: G-11571

764. _AKPTHIOL_RXN_Spas
   Coenzyme A + (2R)-2-amino-4-oxopentanoate => Acetyl-CoA + D-Alanine  (cytosol)
   Genes: G-11572 or G-11573

765. _RXN0_5055_Spas
   Acetyl-CoA + a [carboxyl-carrier protein dimer]-N6-carboxybiotinyl-L-lysine <=> Malonyl-CoA + a [biotin carboxyl-carrier-protein dimer]-N6-biotinyl-L-lysine  (cytosol)
   Genes: HS05598 or HS01211 or G185E-7559 or G185E-6463 or G-10369 or G-10368 or G-10367 or G-15073 or G-15074 or G-10474 or G-10475 or G-10476 or AT2G38040 or ATCG00500 or EG10217 or EG11647

766. _BIOTIN_CARBOXYL_RXN_Spas
   a [biotin carboxyl-carrier-protein dimer]-N6-biotinyl-L-lysine + Bicarbonate + ATP => Phosphate + a [carboxyl-carrier protein dimer]-N6-carboxybiotinyl-L-lysine + ADP + PROTON cy  (cytosol)
   Genes: HS05598 or HS01211 or G-10369 or G-10368 or G-10367 or G-15076 or G-10474 or G-10475 or G-10476 or AT5G35360 or EG10276

767. _RXN_19338_Spas
   2 [corrinoid adenosyltranferase]-cob(II)inamide + Flavin adenine dinucleotide reduced <=> 2 [corrinoid adenosyltranferase]-cob(I)inamide + Flavin adenine dinucleotide oxidized + 2 PROTON cy  (cytosol)
   Genes: G-10061 or G-11346

768. _RXN_19343_Spas
   2 ATP + 2 [corrinoid adenosyltranferase]-cob(I)inamide => 2 5'-deoxy-5'-adenosylcobinamide + 2 a + 2 Inorganic triphosphate  (cytosol)
   Genes: G-10061 or G-11346

769. _R346_RXN_Spas
   5'-deoxy-5'-adenosylcobinamide + H2O => (2R)-(-)-2-hydroxypropylamine + Adenosyl-cobyric acid  (cytosol)
   Genes: G-11339 or G-11342

770. _63110_RXN_Spas
   (2R)-(-)-2-hydroxypropylamine + Adenosyl-cobyric acid + ATP => PROTON cy + ADP + Phosphate + 5'-deoxy-5'-adenosylcobinamide  (cytosol)

771. _PREPHENATEDEHYDRAT_RXN_Spas
   PROTON cy + Prephenate => 2-oxo-3-phenylpropanoate + H2O + CO2  (cytosol)
   Genes: G-287 or G-14927 or EG10707

772. _231180_RXN_Spas
   Acetyl-CoA + Malonyl-[acyl-carrier protein] + PROTON cy <=> an acetoacetyl-[acp] + Coenzyme A + CO2  (cytosol)
   Genes: G-8322 or G185E-6762 or G-15300 or EG10277

773. _RXN_9514_Spas
   an acetoacetyl-[acp] + Nicotinamide adenine dinucleotide phosphate - reduced + PROTON cy <=> (R)-3-Hydroxybutanoyl-[acyl-carrier protein] + Nicotinamide adenine dinucleotide phosphate  (cytosol)
   Genes: AT1G24360 or G185E-6762 or HS03575 or HS07256 or EG11318

774. _4_2_1_58_RXN_Spas
   (R)-3-Hydroxybutanoyl-[acyl-carrier protein] <=> H2O + trans-but-2-enoyl-[acp]  (cytosol)
   Genes: G185E-6762 or G66-33210 or EG11284

775. _RXN_9657_Spas
   trans-but-2-enoyl-[acp] + Nicotinamide adenine dinucleotide - reduced + PROTON cy <=> Butyryl-ACP (n-C4:0ACP) + Nicotinamide adenine dinucleotide  (cytosol)
   Genes: G-10792 or G185E-6762 or G-15301 or G-15302 or EG11528

776. _111264_RXN_Spas
   L-Idonate + Nicotinamide adenine dinucleotide <=> 5-Dehydro-D-gluconate + Nicotinamide adenine dinucleotide - reduced + PROTON cy  (cytosol)
   Genes: G7893

777. _GLUCONATE_5_DEHYDROGENASE_RXN_Spas
   5-Dehydro-D-gluconate + Nicotinamide adenine dinucleotide - reduced + PROTON cy <=> D-Gluconate + Nicotinamide adenine dinucleotide  (cytosol)
   Genes: G7892

778. _GLUCONOKIN_RXN_Spas
   ATP + D-Gluconate => PROTON cy + 6-Phospho-D-gluconate + ADP  (cytosol)
   Genes: HS14230 or EG12629 or EG12152

779. _RXN_3341_Spas
   6-Phospho-D-gluconate + Nicotinamide adenine dinucleotide => D-Ribulose 5-phosphate + CO2 + Nicotinamide adenine dinucleotide - reduced  (cytosol)
   Genes: G-3221 or G-9942

780. _PGLUCONDEHYDRAT_RXN_Spas
   6-Phospho-D-gluconate => 2-Dehydro-3-deoxy-D-gluconate 6-phosphate + H2O  (cytosol)
   Genes: EG10257

781. _RXN_9952_Spas
   6-Phospho-D-gluconate + Nicotinamide adenine dinucleotide phosphate => D-Ribulose 5-phosphate + CO2 + Nicotinamide adenine dinucleotide phosphate - reduced  (cytosol)
   Genes: G-5301 or HS06949 or EG10411

782. _ACETOLACTATE_DECARBOXYLASE_RXN_Spas
   PROTON cy + (S)-2-Acetolactate => R Acetoin + CO2  (cytosol)
   Genes: G-6681 or G-6682 or G-15409

783. _ASPDECARBOX_RXN_Spas
   PROTON cy + 1-deoxy-1-(N6-lysino)-D-fructose => Beta-Alanine + CO2  (cytosol)
   Genes: G-9457 or EG11747

784. _SAMDECARB_RXN_Spas
   (S)-S-adenosyl-L-methionine + PROTON cy => CO2 + S-Adenosylmethioninamine  (cytosol)
   Genes: G-8991 or HS04667 or YOL052C or EG10962

785. _SPERMIDINESYN_RXN_Spas
   Putrescine + S-Adenosylmethioninamine <=> PROTON cy + Spermidine + 5-Methylthioadenosine  (cytosol)
   Genes: G-275 or HS04027 or YPR069C or EG10963

786. _RXN0_5217_Spas
   1,5-Diaminopentane + S-Adenosylmethioninamine <=> PROTON cy + N-3-aminopropyl-1,5-diaminopentane + 5-Methylthioadenosine  (cytosol)
   Genes: EG10963

787. _ORNDECARBOX_RXN_Spas
   PROTON cy + Ornithine => CO2 + Putrescine  (cytosol)
   Genes: G-19 or HS03935 or G-11436 or G-11437 or G-11438 or YKL184W or EG10964 or EG10961

788. _RXN0_3901_Spas
   Putrescine + L-Glutamate + ATP <=> PROTON cy + N(5)-(4-aminobutyl)-L-glutamine + ADP + Phosphate  (cytosol)
   Genes: G6644

789. _RXN0_3921_Spas
   N(5)-(4-aminobutyl)-L-glutamine + H2O + O2 => Gamma-glutamyl-gamma-butyraldehyde + Hydrogen peroxide + Ammonia  (cytosol)
   Genes: EG11822

790. _RXN0_3922_Spas
   Gamma-glutamyl-gamma-butyraldehyde + Nicotinamide adenine dinucleotide + H2O => Gamma-glutamyl-gamma aminobutyric acid + Nicotinamide adenine dinucleotide - reduced + 2 PROTON cy  (cytosol)
   Genes: EG10036

791. _RXN0_3942_Spas
   Gamma-glutamyl-gamma aminobutyric acid + H2O => L-Glutamate + 4-Aminobutanoate  (cytosol)
   Genes: G6645

792. _RXN_13596_Spas
   FQYJGWJSECSVLP-AZKAKUJRSA-K + L-Glutamate => (2S,3S,4R,5R,6R)-5-(acetylamino)-4-ammonio-6-({[({[(2R,3S,4R,5R)-5-(2,4-dioxo-3,4-dihydropyrimidin-1(2H)-yl)-3,4-dihydroxytetrahydrofuran-2-yl]methoxy}phosphinato)oxy]phosphinato}oxy)-3-hydroxytetrahydro-2H-pyran-2-carboxylate + 2-Oxoglutarate  (cytosol)
   Genes: G-15294

793. _2_5_1_64_RXN_Spas
   PROTON cy + Isochorismate + 2-Oxoglutarate => 2-succinyl-5-enolpyruvoyl-6-hydroxy-3-cyclohexene-1-carboxylate + CO2  (cytosol)
   Genes: G-10533 or G-10571 or G-10604 or AT1G68890 or EG10579

794. _RXN_9310_Spas
   2-succinyl-5-enolpyruvoyl-6-hydroxy-3-cyclohexene-1-carboxylate => (1R,6R)-2-(3-carboxypropanoyl)-6-hydroxycyclohexa-2,4-diene-1-carboxylic acid + Pyruvate  (cytosol)
   Genes: AT1G68890 or EG12438

795. _O_SUCCINYLBENZOATE_COA_SYN_RXN_Spas
   (1R,6R)-2-(3-carboxypropanoyl)-6-hydroxycyclohexa-2,4-diene-1-carboxylic acid => O-Succinylbenzoate + H2O  (cytosol)
   Genes: G-10526 or AT1G68890 or EG11532

796. _O_SUCCINYLBENZOATE_COA_LIG_RXN_Spas
   O-Succinylbenzoate + Coenzyme A + ATP <=> 2-Succinylbenzoyl-CoA + AMP + Diphosphate  (cytosol)
   Genes: G-10537 or G-10572 or G-10605 or EG12437

797. _NAPHTHOATE_SYN_RXN_Spas
   PROTON cy + 2-Succinylbenzoyl-CoA => 1,4-Dihydroxy-2-naphthoyl-CoA + H2O  (cytosol)
   Genes: G185E-4681 or G-10538 or G-10603 or EG11368

798. _RXN_9311_Spas
   1,4-Dihydroxy-2-naphthoyl-CoA + H2O => PROTON cy + 1,4-Dihydroxy-2-naphthoate + Coenzyme A  (cytosol)
   Genes: G-11799 or AT1G48320 or AT5G48950 or AT1G68890 or G6912

799. _DMK_RXN_Spas
   All-trans-Octaprenyl diphosphate + 1,4-Dihydroxy-2-naphthoate + PROTON cy => 2-Demethylmenaquinol 8 + Diphosphate + CO2  (cytosol)
   Genes: EG11880

800. _N_CARBAMOYLPUTRESCINE_AMIDASE_RXN_Spas
   2 PROTON cy + N-Carbamoylputrescine + H2O => Putrescine + CO2 + Ammonia  (cytosol)
   Genes: G-1261 or G-37 or G-15133

801. _ARGDECARBOX_RXN_Spas
   PROTON cy + L-Arginine => CO2 + Agmatine  (cytosol)
   Genes: G-273 or G-7 or G-11428 or G-11429 or G-11430 or G-11431 or G-11432 or G-14582 or G-15131 or HS06971 or EG11501 or EG10959

802. _AGMATINE_DEIMINASE_RXN_Spas
   H2O + Agmatine => Ammonia + N-Carbamoylputrescine  (cytosol)
   Genes: G-1821 or G-29 or G-15132

803. _AGMATIN_RXN_Spas
   H2O + Agmatine => Urea + Putrescine  (cytosol)
   Genes: G-274 or HS04051 or EG10960

804. _PRPPSYN_RXN_Spas
   D-Ribose 5-phosphate + ATP <=> PROTON cy + 5-Phospho-alpha-D-ribose 1-diphosphate + AMP  (cytosol)
   Genes: G-157 or HS07410 or HS02317 or HS11931 or EG10774

805. _35427_RXN_Spas
   1-{4-[(6S,6aR,7R)-3-amino-6,7-dimethyl-1-oxo-1,2,5,6,6a,7-hexahydro-8H-imidazo[1,5-f]pteridin-10-ium-8-yl]phenyl}-1-deoxy-5-O-(5-O-{[(1S)-1,3-dicarboxypropoxy](hydroxy)phosphoryl}-alpha-D-ribofuranosyl)-D-ribitol + H2O <=> PROTON cy + 5-Formyl-5,6,7,8-tetrahydromethanopterin  (cytosol)
   Genes: G-353 or G-3061

806. _RXN_2884_Spas
   5-Formyl-5,6,7,8-tetrahydromethanopterin + H2O => PROTON cy + Formate + 5,6,7,8-tetrahydromethanopterin  (cytosol)
   Genes: G-3103 or G-3102 or G-3101 or G-3104

807. _1212_RXN_Spas
   Formate + Nicotinamide adenine dinucleotide => CO2 + Nicotinamide adenine dinucleotide - reduced  (cytosol)
   Genes: G-3266 or G-3262 or G-3261 or G-14998 or G-55053 or G-55054 or AT5G14780

808. _HOMOSERDEHYDROG_RXN_Spas
   L-Aspartate 4-semialdehyde + Nicotinamide adenine dinucleotide - reduced + PROTON cy <=> L-Homoserine + Nicotinamide adenine dinucleotide  (cytosol)
   Genes: EG10590 or EG10998

809. _HOMOSERINE_O_ACETYLTRANSFERASE_RXN_Spas
   L-Homoserine + Acetyl-CoA <=> O Acetyl L homoserine + Coenzyme A  (cytosol)
   Genes: YNL277W or G-7084 or G-7144 or G-15490

810. _ACETYLHOMOSER_CYS_RXN_Spas
   O Acetyl L homoserine + Hydrogen sulfide => PROTON cy + L-Homocysteine + Acetate  (cytosol)
   Genes: YLR303W or G-7085 or G18NG-10215

811. _BENZOATE_12_DIOXYGENASE_RXN_Spas
   Benzoate + Nicotinamide adenine dinucleotide - reduced + PROTON cy + O2 => Cis-1,2-Dihydroxycyclohexa-3,5-diene-1-carboxylate + Nicotinamide adenine dinucleotide  (cytosol)
   Genes: G-2083 or G-2081 or G-2082 or G-10986 or G-10984 or G-10985

812. _13125_RXN_Spas
   Cis-1,2-Dihydroxycyclohexa-3,5-diene-1-carboxylate + Nicotinamide adenine dinucleotide => Catechol + CO2 + Nicotinamide adenine dinucleotide - reduced  (cytosol)
   Genes: G-2084 or G-10983

813. _CATECHOL_23_DIOXYGENASE_RXN_Spas
   Catechol + O2 => 2-Hydroxymuconate semialdehyde + PROTON cy  (cytosol)
   Genes: G-2481

814. _RXN_8527_Spas
   2-Hydroxymuconate semialdehyde + H2O + Nicotinamide adenine dinucleotide => 2-Hydroxymuconate + Nicotinamide adenine dinucleotide - reduced + 2 PROTON cy  (cytosol)
   Genes: G-2482 or G-11543

815. _RXN_8529_Spas
   2-Hydroxymuconate <=> (3E)-2-oxohex-3-enedioic acid  (cytosol)
   Genes: G-9772 or G-11544 or G-11245

816. _BENZYL_ALC_DEHYDROGENASE_RXN_Spas
   Benzyl alcohol + Nicotinamide adenine dinucleotide <=> PROTON cy + Benzaldehyde + Nicotinamide adenine dinucleotide - reduced  (cytosol)
   Genes: G-2063

817. _BENZALDEHYDE_DEHYDROGENASE_NAD__RXN_Spas
   Benzaldehyde + H2O + Nicotinamide adenine dinucleotide => Benzoate + Nicotinamide adenine dinucleotide - reduced + 2 PROTON cy  (cytosol)
   Genes: G-2065 or G-1841 or G-11841 or AT1G04580

818. _TOLUENE_SIDE_CHAIN_MONOOXYGENASE_RXN_Spas
   O2 + 2 PROTON cy + 2 Reduced ferredoxin + Toluene => Benzyl alcohol + 2 Oxidized ferredoxin + H2O  (cytosol)
   Genes: G-2062 or G-1842

819. _RXN_16205_Spas
   4-Hydroxy-benzyl alcohol + 2 Azurinox <=> 4-Hydroxybenzaldehyde + 2 PROTON cy + 2 Azurinred  (cytosol)
   Genes: G-44167 or G-44168

820. _HYDROXYBENZALDEHYDE_OXIDATION_NADP_RXN_Spas
   4-Hydroxybenzaldehyde + Nicotinamide adenine dinucleotide phosphate + H2O => 4-Hydroxybenzoate + Nicotinamide adenine dinucleotide phosphate - reduced + 2 PROTON cy  (cytosol)
   Genes: G-1725 or G-44179